One subsystem of SRR9206302.asm1 (Gibbons-Lab/2021_microbiome_course_data), a genome-scale metabolic model of an organism or community that the file does not name: 18 reactions and 16 genes.
The model file names no subsystems; reactions are grouped by the subsystem or pathway that their identifiers have in BiGG, VMH, KEGG or MetaCyc, so a group may be only a fragment of its pathway.

- D-Erythrose 4-phosphate + H2O + Phosphoenolpyruvate → 2-Dehydro-3-deoxy-D-arabino-heptonate 7-phosphate + Phosphate in the cytosol. 3-deoxy-D-arabino-heptulosonate 7-phosphate synthetase (EC 2.5.1.54), encoded by k141_74_103.
- 2-Dehydro-3-deoxy-D-arabino-heptonate 7-phosphate → 3-Dehydroquinate + Phosphate in the cytosol. 3-dehydroquinate synthase (EC 4.2.3.4), encoded by k141_61_88.
- 3-Dehydroquinate → 3-Dehydroshikimate + H2O in the cytosol. 3-dehydroquinate dehydratase, irreversible (EC 4.2.1.10), encoded by k141_23_56 or k141_61_88 or k141_74_24.
- 3-Dehydroshikimate + H+ + NADPH ⇌ NADP+ + Shikimate in the cytosol. Shikimate dehydrogenase (EC 1.1.1.25, 1.1.1.282), encoded by k141_17_40 or k141_61_88.
- ATP + Shikimate → ADP + H+ + Shikimate 5-phosphate in the cytosol. Shikimate kinase (EC 2.7.1.71), encoded by k141_21_94 or k141_61_88.
- Phosphoenolpyruvate + Shikimate 5-phosphate ⇌ 5-O-(1-Carboxyvinyl)-3-phosphoshikimate + Phosphate in the cytosol. 3-phosphoshikimate 1-carboxyvinyltransferase (EC 2.5.1.19), encoded by k141_23_18 or k141_61_88.
- 5-O-(1-Carboxyvinyl)-3-phosphoshikimate → Chorismate + Phosphate in the cytosol. Chorismate synthase (EC 4.2.3.5), encoded by k141_23_17.
- Chorismate → Prephenate in the cytosol. Chorismate mutase (EC 5.4.99.5), encoded by k141_74_102 or k141_74_103.
- NAD+ + Prephenate → 3-(4-Hydroxyphenyl)pyruvate + CO2 + NADH in the cytosol. Prephenate dehydrogenase (EC 1.3.1.12), encoded by k141_23_18 or k141_30_11.
- 2-Oxoglutarate + L-Tyrosine ⇌ 3-(4-Hydroxyphenyl)pyruvate + L-Glutamate in the cytosol. Tyrosine transaminase (EC 2.6.1.1, 2.6.1.5, 2.6.1.57, 2.6.1.9), encoded by k141_44_30 or k141_47_24 or k141_47_40 or k141_9_77.
- 2-Oxoglutarate + L-Phenylalanine ⇌ L-Glutamate + Phenylpyruvate in the cytosol. Phenylalanine transaminase (EC 2.6.1.1, 2.6.1.5, 2.6.1.57, 2.6.1.9), encoded by k141_44_30 or k141_47_24 or k141_47_40 or k141_9_77.
- H+ + Prephenate → CO2 + H2O + Phenylpyruvate in the cytosol. Prephenate dehydratase (EC 4.2.1.51, 4.2.1.91), encoded by k141_74_102.
- Anthranilate + 5-Phospho-alpha-D-ribose 1-diphosphate → Diphosphate + N-(5-Phospho-D-ribosyl)anthranilate in the cytosol. Anthranilate phosphoribosyltransferase (EC 2.4.2.18), no gene assigned.
- N-(5-Phospho-D-ribosyl)anthranilate → 1-(2-Carboxyphenylamino)-1-deoxy-D-ribulose 5-phosphate in the cytosol. Phosphoribosylanthranilate isomerase (irreversible) (EC 5.3.1.24), no gene assigned.
- 1-(2-Carboxyphenylamino)-1-deoxy-D-ribulose 5-phosphate + H+ → C'-(3-Indolyl)-glycerol 3-phosphate + CO2 + H2O in the cytosol. Indole-3-glycerol-phosphate synthase (EC 4.1.1.48), no gene assigned.
- C'-(3-Indolyl)-glycerol 3-phosphate + L-Serine → Glyceraldehyde 3-phosphate + H2O + L-Tryptophan in the cytosol. Tryptophan synthase (indoleglycerol phosphate) (EC 4.2.1.20), no gene assigned.
- H2O + L-Tryptophan ⇌ Indole + Ammonium + Pyruvate in the cytosol. Tryptophanase (L-tryptophan) (EC 4.1.99.1), encoded by k141_72_5.
- Indole + L-Serine → H2O + L-Tryptophan in the cytosol. Tryptophan synthase (indole) (EC 4.2.1.122, 4.2.1.20), encoded by k141_17_68.

Genes: k141_74_102, k141_74_103, k141_23_17, k141_61_88, k141_23_56, k141_74_24, k141_44_30, k141_47_24, k141_47_40, k141_9_77, k141_23_18, k141_30_11, k141_17_40, k141_21_94, k141_72_5, k141_17_68

Subsystem: Tyrosine, Tryptophan, and Phenylalanine Metabolism